Transport, Peroxisomal in Saccharomyces cerevisiae S288C
Subsystem of model (rangel10/tesis-repo), a genome-scale metabolic model of Saccharomyces cerevisiae S288C. It holds 44 reactions and 4 genes.

reaction | equation | compartment | EC | gene rule | PMID
AKG transporter  peroxisome | 2-Oxoglutarate [cytosol] <-> 2-Oxoglutarate [peroxisome] | several | - | - | -
3  4 hydroxyphenyl pyruvate peroxisomal transport via proton symport | 3-(4-Hydroxyphenyl)pyruvate [cytosol] + H+ [cytosol] <-> 3-(4-Hydroxyphenyl)pyruvate [peroxisome] + H+ [peroxisome] | several | - | - | -
Acetylcarnitine transport out of peroxisome | O Acetylcarnitine [peroxisome] -> O Acetylcarnitine [cytosol] | several | - | - | -
Acetate transport  peroxisomal | Acetate [cytosol] <-> Acetate [peroxisome] | several | - | - | -
ADPATP transporter  peroxisomal | ADP [peroxisome] + ATP [cytosol] + H+ [peroxisome] -> ADP [cytosol] + ATP [peroxisome] + H+ [cytosol] | several | - | ANT1 [YPR128C] | -
Aspartate glutamate peroxisomal shuttle | L-Aspartate [cytosol] + L-Glutamate [peroxisome] <-> L-Aspartate [peroxisome] + L-Glutamate [cytosol] | several | - | - | -
AMPATP transporter  peroxisomal | AMP [peroxisome] + ATP [cytosol] + H+ [peroxisome] -> ATP [peroxisome] + AMP [cytosol] + H+ [cytosol] | several | - | ANT1 [YPR128C] | -
CO2 peroxisomal transport | CO2 [cytosol] <-> CO2 [peroxisome] | several | - | - | -
Carnitine acetylcarnitine carrier  peroxisomal | O Acetylcarnitine [peroxisome] + L-Carnitine [cytosol] -> O Acetylcarnitine [cytosol] + L-Carnitine [peroxisome] | several | - | - | -
Carnitine transport into peroxsiome | L-Carnitine [cytosol] -> L-Carnitine [peroxisome] | several | - | - | -
4 hydroxy 2 oxoglutarate peroxisomal transport via diffusion | 4 Hydroxy 2 oxoglutarate [cytosol] <-> 4 Hydroxy 2 oxoglutarate [peroxisome] | several | - | - | -
Cystathione peroxisomal transport | L-Cystathionine [cytosol] <-> L-Cystathionine [peroxisome] | several | - | - | -
L erythro 4 hydroxyglutamate peroxisomal transport via diffusion | L erythro 4 Hydroxyglutamate [cytosol] <-> L erythro 4 Hydroxyglutamate [peroxisome] | several | - | - | -
Fatty acid peroxisomal transport | Decanoate (n-C10:0) [cytosol] -> Decanoate (n-C10:0) [peroxisome] | several | - | - | -
Fatty acid peroxisomal transport | Dodecanoate (n-C12:0) [cytosol] -> Dodecanoate (n-C12:0) [peroxisome] | several | - | - | -
Fatty acid peroxisomal transport via ABC system | ATP [peroxisome] + H2O [peroxisome] + Tetradecanoyl-CoA (n-C14:0CoA) [cytosol] -> ADP [peroxisome] + H+ [peroxisome] + Phosphate [peroxisome] + Tetradecanoyl-CoA (n-C14:0CoA) [peroxisome] | several | - | PXA1 [YPL147W] and PXA2 [YKL188C] | -
Fatty acid peroxisomal transport | Tetradecanoate (n-C14:0) [cytosol] -> Tetradecanoate (n-C14:0) [peroxisome] | several | - | - | -
Fatty acid peroxisomal transport via ABC system | ATP [peroxisome] + H2O [peroxisome] + Tetradecenoyl-CoA (n-C14:1CoA) [cytosol] -> ADP [peroxisome] + H+ [peroxisome] + Phosphate [peroxisome] + Tetradecenoyl-CoA (n-C14:1CoA) [peroxisome] | several | - | PXA1 [YPL147W] and PXA2 [YKL188C] | -
Fatty acid peroxisomal transport | Tetradecenoate (n-C14:1) [cytosol] -> Tetradecenoate (n-C14:1) [peroxisome] | several | - | - | -
Fatty acyl CoA peroxisomal transport via ABC system | ATP [peroxisome] + H2O [peroxisome] + Palmitoyl-CoA (n-C16:0CoA) [cytosol] -> ADP [peroxisome] + H+ [peroxisome] + Phosphate [peroxisome] + Palmitoyl-CoA (n-C16:0CoA) [peroxisome] | several | - | PXA1 [YPL147W] and PXA2 [YKL188C] | -
Fatty acid peroxisomal transport | Hexadecanoate (n-C16:0) [cytosol] -> Hexadecanoate (n-C16:0) [peroxisome] | several | - | - | -
Fatty acyl CoA peroxisomal transport via ABC system | ATP [peroxisome] + H2O [peroxisome] + Hexadecenoyl-CoA (n-C16:1CoA) [cytosol] -> ADP [peroxisome] + H+ [peroxisome] + Hexadecenoyl-CoA (n-C16:1CoA) [peroxisome] + Phosphate [peroxisome] | several | - | PXA1 [YPL147W] and PXA2 [YKL188C] | -
Fatty acid peroxisomal transport | Hexadecenoate (n-C16:1) [cytosol] -> Hexadecenoate (n-C16:1) [peroxisome] | several | - | - | -
Fatty acyl CoA transport via ABC system | ATP [peroxisome] + H2O [peroxisome] + Stearoyl-CoA (n-C18:0CoA) [cytosol] -> ADP [peroxisome] + H+ [peroxisome] + Phosphate [peroxisome] + Stearoyl-CoA (n-C18:0CoA) [peroxisome] | several | - | PXA1 [YPL147W] and PXA2 [YKL188C] | -
Fatty acyl CoA peroxisomal transport via ABC system | ATP [peroxisome] + H2O [peroxisome] + Octadecenoyl-CoA (n-C18:1CoA) [cytosol] -> ADP [peroxisome] + H+ [peroxisome] + Phosphate [peroxisome] + Octadecenoyl-CoA (n-C18:1CoA) [peroxisome] | several | - | PXA1 [YPL147W] and PXA2 [YKL188C] | -
Fatty acyl CoA peroxisomal transport via ABC system | ATP [peroxisome] + H2O [peroxisome] + Octadecynoyl CoA n C182CoA [cytosol] -> ADP [peroxisome] + H+ [peroxisome] + Phosphate [peroxisome] + Octadecynoyl CoA n C182CoA [peroxisome] | several | - | PXA1 [YPL147W] and PXA2 [YKL188C] | -
Fatty acid peroxisomal transport | Tetracosanoate n C240 [cytosol] -> Tetracosanoate n C240 [peroxisome] | several | - | FAT1 [YBR041W] | -
Fatty acid peroxisomal transport | Hexacosanoate n C260 [cytosol] -> Hexacosanoate n C260 [peroxisome] | several | - | FAT1 [YBR041W] | -
Fatty acid peroxisomal transport | Octanoate (n-C8:0) [cytosol] -> Octanoate (n-C8:0) [peroxisome] | several | - | - | -
Glyoxylate transport  peroxisomal | Glyoxylate [cytosol] <-> Glyoxylate [peroxisome] | several | - | - | -
H2O transport  peroxisomal | H2O [cytosol] <-> H2O [peroxisome] | several | - | - | -
Homocysteine peroxisomal transport via proton symport | H+ [cytosol] + L-Homocysteine [cytosol] <-> H+ [peroxisome] + L-Homocysteine [peroxisome] | several | - | - | -
Fatty acid intracellular transport | Hexacosanoyl CoA n C260CoA [cytosol] <-> Hexacosanoyl CoA n C260CoA [peroxisome] | several | - | - | -
Ammonia peroxisomal transport | Ammonium [cytosol] <-> Ammonium [peroxisome] | several | - | - | -
NMN peroxisomal transport via proton symport | H+ [cytosol] + NMN [cytosol] <-> H+ [peroxisome] + NMN [peroxisome] | several | - | - | -
Phosphate peroxisomal transport via proton symport | H+ [cytosol] + Phosphate [cytosol] <-> H+ [peroxisome] + Phosphate [peroxisome] | several | - | - | -
Pyruvate peroxisomal transport via proton symport | H+ [cytosol] + Pyruvate [cytosol] <-> H+ [peroxisome] + Pyruvate [peroxisome] | several | - | - | -
Oxidized thioredoxin peroxisomal transport via diffusion | Oxidized thioredoxin [cytosol] <-> Oxidized thioredoxin [peroxisome] | several | - | - | -
Reduced thioredoxin peroxisomal transport via diffusion | Reduced thioredoxin [cytosol] <-> Reduced thioredoxin [peroxisome] | several | - | - | -
Fatty acid intracellular transport | Tetracosanoyl CoA n C240CoA [cytosol] <-> Tetracosanoyl CoA n C240CoA [peroxisome] | several | - | - | -
Tyrosine peroxisomal transport via proton symport | H+ [cytosol] + L-Tyrosine [cytosol] <-> H+ [peroxisome] + L-Tyrosine [peroxisome] | several | - | - | -
Citrateisocitrate antiport into peroxisome | Citrate [cytosol] + Isocitrate [peroxisome] <-> Citrate [peroxisome] + Isocitrate [cytosol] | several | - | - | -
Citratemalate antiport into peroxisome | Citrate [peroxisome] + L-Malate [cytosol] <-> Citrate [cytosol] + L-Malate [peroxisome] | several | - | - | -
Malateoxaloacetate shuttle | L-Malate [peroxisome] + Oxaloacetate [cytosol] <-> L-Malate [cytosol] + Oxaloacetate [peroxisome] | several | - | - | -